One subsystem of AGORA2 Staphylococcus aureus subsp aureus ED133, a genome-scale metabolic model of Staphylococcus aureus subsp aureus ED133, version 2.01: 11 reactions and 12 genes.

reaction | equation | compartment | EC | gene rule | PMID
3-deoxy-D-arabino-heptulosonate 7-phosphate synthetase | D-Erythrose 4-phosphate + H2O + Phosphoenolpyruvate -> 2-Dehydro-3-deoxy-D-arabino-heptonate 7-phosphate + phosphate | cytosol | 4.1.2.15 | unknown gene and SAOV_RS09035 and unknown gene | -
3-dehydroquinate synthase | 2-Dehydro-3-deoxy-D-arabino-heptonate 7-phosphate -> 3-Dehydroquinate + phosphate | cytosol | 4.2.3.4 | SAOV_RS07675 | -
3-dehydroquinate dehydratase, irreversible | 3-Dehydroquinate -> 3-Dehydroshikimate + H2O | cytosol | 4.2.1.10 | SAOV_RS04335 | -
shikimate dehydrogenase | 3-Dehydroshikimate + H+ + NADPH <-> NADP+ + Shikimate | cytosol | 1.1.1.25 | SAOV_RS08325 | -
shikimate kinase | ATP + Shikimate -> ADP + H+ + Shikimate 5-phosphate | cytosol | 2.7.1.71 | 685039.3.1606_1.peg | -
3-phosphoshikimate 1-carboxyvinyltransferase | Phosphoenolpyruvate + Shikimate 5-phosphate <-> 5-O-(1-Carboxyvinyl)-3-phosphoshikimate + phosphate | cytosol | 2.5.1.19 | 685039.3.1538_6.peg | -
chorismate synthase | 5-O-(1-Carboxyvinyl)-3-phosphoshikimate -> chorismate + phosphate | cytosol | 4.2.3.5 | 685039.3.1540_9.peg | -
chorismate mutase | chorismate -> Prephenate | cytosol | 5.4.99.5 | 685039.3.1797_10.peg | -
L-arogenate:2-oxoglutarate aminotransferase | L-Arogenate + Oxaloacetate <-> L-aspartate + Prephenate | cytosol | 2.6.1.57 | 685039.3.2089_21.peg or 685039.3.2806_20.peg or 685039.3.784_17.peg | -
prephenate dehydratase | H+ + Prephenate -> CO2 + H2O + keto-phenylpyruvate | cytosol | 4.2.1.51 | 685039.3.2067_13.peg | -
Phenylalanine Transaminase | 2-Oxoglutarate + L-phenylalanine <-> L-glutamate + keto-phenylpyruvate | cytosol | 2.6.1.1, 2.6.1.42, 2.6.1.5, 2.6.1.57, 2.6.1.58, 2.6.1.9 | 685039.3.2089_21.peg or 685039.3.2806_20.peg or 685039.3.784_17.peg | -

Subsystem: Phenylalanine metabolism